Pathway: Metabolic pathways - Bacillus tequilensis (part 6 of 8)
KEGG pathway bteq01100
Organism: Bacillus tequilensis (Prokaryotes > Bacteria > Bacilli > Bacillus)
Derived from the reference map by orthology, which does not show that the pathway is active here.
Only part of this genome's gene assignments is listed here.

[Further reactions]
- L-erythro-4-Hydroxyglutamate <=> L-1-Pyrroline-3-hydroxy-5-carboxylate. L-1-Pyrroline-3-hydroxy-5-carboxylate + NADP+ + 2 H2O <=> L-erythro-4-Hydroxyglutamate + NADPH + H+ (R04445, EC 1.2.1.88). Catalysed by 1-pyrroline-5-carboxylate dehydrogenase: pruA.
- L-erythro-4-Hydroxyglutamate <=> L-4-Hydroxyglutamate semialdehyde. L-erythro-4-Hydroxyglutamate + NADH + H+ <=> L-4-Hydroxyglutamate semialdehyde + NAD+ + H2O (R05051, EC 1.2.1.88). Catalysed by 1-pyrroline-5-carboxylate dehydrogenase: pruA.
- (4R)-4-Hydroxy-2-oxoglutarate <=> L-erythro-4-Hydroxyglutamate. D-Aspartate + (4R)-4-Hydroxy-2-oxoglutarate <=> Oxaloacetate + L-erythro-4-Hydroxyglutamate (R05053, EC 2.6.1.21). Catalysed by D-alanine transaminase: dat (G4P54_05140).
- Glyoxylate <=> Glycolate. Glycolate + Acceptor <=> Glyoxylate + Reduced acceptor (R00476, EC 1.1.99.14). Catalysed by glycolate dehydrogenase FAD-linked subunit: glcD; glycolate dehydrogenase iron-sulfur subunit: G4P54_14620.
- Pyridoxine <=> Pyridoxine phosphate. ATP + Pyridoxine <=> ADP + Pyridoxine phosphate (R01909, EC 2.7.1.35). Catalysed by pyridoxine kinase: G4P54_19560.
- Glycine <=> L-2-Amino-3-oxobutanoic acid. Acetyl-CoA + Glycine <=> CoA + L-2-Amino-3-oxobutanoic acid (R00371, EC 2.3.1.29). Catalysed by glycine C-acetyltransferase: G4P54_08850.
- L-Threonine <=> L-2-Amino-3-oxobutanoic acid. L-Threonine + NAD+ <=> L-2-Amino-3-oxobutanoic acid + NADH + H+ (R01465, EC 1.1.1.103). Catalysed by threonine 3-dehydrogenase: tdh (G4P54_08845).
- Acetate <=> Acetyl adenylate. ATP + Acetate <=> Diphosphate + Acetyl adenylate (R00316, EC 6.2.1.1). Catalysed by acetyl-CoA synthetase: G4P54_15060, acsA.
- Acetyl adenylate <=> Acetyl-CoA. Acetyl adenylate + CoA <=> AMP + Acetyl-CoA (R00236, EC 6.2.1.1). Catalysed by acetyl-CoA synthetase: G4P54_15060, acsA.
- Acetaldehyde <=> Acetate. Acetaldehyde + NAD+ + H2O <=> Acetate + NADH + H+ (R00710, EC 1.2.1.3). Catalysed by aldehyde dehydrogenase (NAD+): dhaS, G4P54_19530, G4P54_19975, G4P54_20435.
- Pyruvate <=> Acetyl phosphate. Pyruvate + Orthophosphate + Oxygen <=> Acetyl phosphate + Hydrogen peroxide + CO2 (R00207, EC 1.2.3.3). Catalysed by pyruvate oxidase: G4P54_02370.
- Acetyl phosphate <=> Acetate. Acetyl phosphate + H2O <=> Acetate + Orthophosphate (R00317, EC 3.6.1.7). Catalysed by acylphosphatase: G4P54_04005.
- Pyruvate <=> Acetyl-CoA. Pyruvate + CoA + NAD+ <=> Acetyl-CoA + CO2 + NADH + H+ (R00209, EC 1.2.1.104). Catalysed by pyruvate dehydrogenase E1 component subunit alpha: pdhA (G4P54_07630); pyruvate dehydrogenase E1 component subunit beta: pdhB (G4P54_07635); dihydrolipoyl dehydrogenase: lpdA; pyruvate dehydrogenase E2 component (dihydrolipoyllysine-residue acetyltransferase): G4P54_04235, pdhC (G4P54_07640).
- Pyruvate <=> (S)-Lactate. (S)-Lactate + NAD+ <=> Pyruvate + NADH + H+ (R00703, EC 1.1.1.27). Catalysed by L-lactate dehydrogenase: G4P54_01735.
- Pyruvate <=> L-Cysteine. L-Cysteine + H2O <=> Hydrogen sulfide + Pyruvate + Ammonia (R00782, EC 4.4.1.1, 4.4.1.13). Catalysed by cysteine-S-conjugate beta-lyase: metC; cysteine-S-conjugate beta-lyase: patB; cystathionine gamma-lyase / homocysteine desulfhydrase: G4P54_13885.
- L-Cystine <=> Thiocysteine. L-Cystine + H2O <=> Pyruvate + Ammonia + Thiocysteine (R02408, EC 4.4.1.1, 4.4.1.13). Catalysed by cysteine-S-conjugate beta-lyase: metC; cysteine-S-conjugate beta-lyase: patB; cystathionine gamma-lyase / homocysteine desulfhydrase: G4P54_13885.
- L-Cysteate <=> 3-Sulfopyruvate. L-Cysteate + 2-Oxoglutarate <=> 3-Sulfopyruvate + L-Glutamate (R02433, EC 2.6.1.1). Catalysed by aspartate aminotransferase: aspB; aspartate aminotransferase: G4P54_05095.
- Pyruvate <=> D-Alanine. D-Alanine + 2-Oxoglutarate <=> Pyruvate + D-Glutamate (R01148, EC 2.6.1.21). Catalysed by D-alanine transaminase: dat.
- D-Alanine <=> D-Alanyl-D-alanine. ATP + 2 D-Alanine <=> ADP + Orthophosphate + D-Alanyl-D-alanine (R01150, EC 6.3.2.4). Catalysed by D-alanine-D-alanine ligase: G4P54_02490.
- D-Alanine <=> O-D-Alanyl-poly(ribitol phosphate). ATP + D-Alanine + Poly(ribitol phosphate) <=> AMP + Diphosphate + O-D-Alanyl-poly(ribitol phosphate) (R02718, EC 6.1.1.13). Catalysed by D-alanine--poly(phosphoribitol) ligase subunit 1: dltA (G4P54_19815); D-alanine--poly(phosphoribitol) ligase subunit 2: dltC (G4P54_19825).
- Pyruvate <=> D-Alanine. D-Amino acid + Pyruvate <=> 2-Oxo acid + D-Alanine (R01344, EC 2.6.1.21). Catalysed by D-alanine transaminase: dat.
- L-Cysteine <=> D-Cysteine (R00903, EC 5.1.1.10). Catalysed by amino-acid racemase: G4P54_16545, G4P54_17685.
- 3-Sulfinylpyruvate <=> 3-Sulfino-L-alanine. 3-Sulfino-L-alanine + 2-Oxoglutarate <=> 3-Sulfinylpyruvate + L-Glutamate (R02619, EC 2.6.1.1). Catalysed by aspartate aminotransferase: aspB; aspartate aminotransferase: G4P54_05095.
- 3-Sulfino-L-alanine <=> L-Cysteine. L-Cysteine + Oxygen <=> 3-Sulfino-L-alanine (R00893, EC 1.13.11.20). Catalysed by cysteine dioxygenase: G4P54_15885.
- L-Cysteine + [Enzyme]-cysteine <=> [Enzyme]-S-sulfanylcysteine. [Enzyme]-cysteine + L-Cysteine <=> [Enzyme]-S-sulfanylcysteine + L-Alanine (R07460, EC 2.8.1.7). Catalysed by cysteine desulfurase: G4P54_14005, G4P54_14200, G4P54_15075.
- Taurine <=> Sulfoacetaldehyde. Taurine + Pyruvate <=> Sulfoacetaldehyde + L-Alanine (R05652, EC 2.6.1.77). Catalysed by taurine-pyruvate aminotransferase: G4P54_04935.
- Mercaptopyruvate <=> L-Cysteine. L-Cysteine + 2-Oxoglutarate <=> Mercaptopyruvate + Glutamate (R00896, EC 2.6.1.1). Catalysed by aspartate aminotransferase: aspB; aspartate aminotransferase: G4P54_05095.
- Phosphoenolpyruvate <=> Pyruvate. Nucleoside triphosphate + Pyruvate <=> NDP + Phosphoenolpyruvate (R02320, EC 2.7.1.40). Catalysed by pyruvate kinase: pyk.
- Oxaloacetate <=> L-Aspartate. L-Aspartate + H2O + Oxygen <=> Oxaloacetate + Ammonia + Hydrogen peroxide (R00357, EC 1.4.3.16, 1.4.3.2). Catalysed by L-aspartate oxidase: nadB; L-amino-acid oxidase: G4P54_10790.
- 2-Oxoglutarate <=> Succinyl-CoA. 2-Oxoglutarate + CoA + NAD+ <=> Succinyl-CoA + CO2 + NADH + H+ (R08549, EC 1.2.1.105). Catalysed by 2-oxoglutarate dehydrogenase E1 component: sucA; dihydrolipoyl dehydrogenase: lpdA; 2-oxoglutarate dehydrogenase E2 component (dihydrolipoamide succinyltransferase): odhB.
- D-Glutamate <=> D-Glutamine. D-Glutamine + H2O <=> D-Glutamate + Ammonia (R01579, EC 3.5.1.2). Catalysed by glutaminase: G4P54_01435, glsA; phosphoribosylformylglycinamidine synthase subunit PurQ / glutaminase: purQ.
- L-Glutamine <=> D-Glutamine (R00579, EC 5.1.1.10). Catalysed by amino-acid racemase: G4P54_16545, G4P54_17685.
- 2-Hydroxy-6-oxoocta-2,4,7-trienoate <=> 3-Vinylcatechol. 3-Vinylcatechol + Oxygen <=> 2-Hydroxy-6-oxoocta-2,4,7-trienoate (R05404, EC 1.13.11.2). Catalysed by catechol 2,3-dioxygenase: G4P54_04335.
- 2-Methylpropanoyl-CoA <=> 2-Methylprop-2-enoyl-CoA. 2-Methylpropanoyl-CoA + Acceptor <=> 2-Methylprop-2-enoyl-CoA + Reduced acceptor (R02661, EC 1.3.8.1). Catalysed by butyryl-CoA dehydrogenase: acdA.
- (S)-3-Hydroxyisobutyrate <=> (S)-Methylmalonate semialdehyde. (S)-3-Hydroxyisobutyrate + NAD+ <=> (S)-Methylmalonate semialdehyde + NADH + H+ (R05066, EC 1.1.1.31). Catalysed by 3-hydroxyisobutyrate dehydrogenase: G4P54_07320.
- (S)-Methylmalonate semialdehyde <=> Propanoyl-CoA. (S)-Methylmalonate semialdehyde + CoA + NAD+ <=> Propanoyl-CoA + CO2 + NADH + H+ (R00935, EC 1.2.1.27). Catalysed by malonate-semialdehyde dehydrogenase (acetylating) / methylmalonate-semialdehyde dehydrogenase: G4P54_20375.
- (S)-Methylmalonate semialdehyde <=> Methylmalonate. (S)-Methylmalonate semialdehyde + NAD+ + H2O <=> Methylmalonate + NADH + H+ (R03869, EC 1.2.1.3). Catalysed by aldehyde dehydrogenase (NAD+): dhaS, G4P54_19530, G4P54_19975, G4P54_20435.
- (S)-Methylmalonate semialdehyde <=> L-3-Aminoisobutanoate. L-3-Aminoisobutanoate + 2-Oxoglutarate <=> (S)-Methylmalonate semialdehyde + L-Glutamate (R04188, EC 2.6.1.22). Catalysed by 4-aminobutyrate aminotransferase / (S)-3-amino-2-methylpropionate transaminase / 5-aminovalerate transaminase: gabT.
- 2-Methylpropanoyl-CoA <=> [Dihydrolipoyllysine-residue (2-methylpropanoyl)transferase] S-(2-methylpropanoyl)dihydrolipoyllysine. 2-Methylpropanoyl-CoA + Enzyme N6-(dihydrolipoyl)lysine <=> CoA + [Dihydrolipoyllysine-residue (2-methylpropanoyl)transferase] S-(2-methylpropanoyl)dihydrolipoyllysine (R02662, EC 2.3.1.168). Catalysed by 2-oxoisovalerate dehydrogenase E2 component (dihydrolipoyl transacylase): G4P54_12580.
- D-Phenylalanine <=> Phenylpyruvate. D-Phenylalanine + 2-Oxoglutarate <=> Phenylpyruvate + D-Glutamate (R01582, EC 2.6.1.21). Catalysed by D-alanine transaminase: dat.
- L-Phenylalanine <=> Phenylpyruvate. L-Phenylalanine + H2O + Oxygen <=> Phenylpyruvate + Ammonia + Hydrogen peroxide (R00689, EC 1.4.3.2). Catalysed by L-amino-acid oxidase: G4P54_10790.
- 4-Hydroxyphenylacetate <=> 3,4-Dihydroxyphenylacetate. 4-Hydroxyphenylacetate + Oxygen + NADH + H+ <=> 3,4-Dihydroxyphenylacetate + NAD+ + H2O (R02698, EC 1.14.14.9). Catalysed by 4-hydroxyphenylacetate 3-monooxygenase: hpaB (G4P54_10690).
- 4-Hydroxy-3-methoxy-benzaldehyde <=> Vanillate. 4-Hydroxy-3-methoxy-benzaldehyde + NAD+ + H2O <=> Vanillate + NADH + H+ (R05699, EC 1.2.1.67). Catalysed by vanillin dehydrogenase: yfmT (G4P54_03880).
- Itaconate <=> Itaconyl-CoA. ATP + Itaconate + CoA <=> ADP + Orthophosphate + Itaconyl-CoA (R02404, EC 6.2.1.5). Catalysed by succinyl-CoA synthetase alpha subunit: sucD; succinyl-CoA synthetase beta subunit: sucC.
- Glycerone phosphate <=> Methylglyoxal. Glycerone phosphate <=> Methylglyoxal + Orthophosphate (R01016, EC 4.2.3.3). Catalysed by methylglyoxal synthase: mgsA (G4P54_11780).
- D-Ribulose 5-phosphate <=> D-Ribitol 5-phosphate. D-Ribitol 5-phosphate + NADP+ <=> D-Ribulose 5-phosphate + NADPH + H+ (R01525, EC 1.1.1.405). Catalysed by ribitol-5-phosphate 2-dehydrogenase (NADP+): G4P54_18375.
- D-Ribulose 5-phosphate <=> D-Ribulose. ATP + D-Ribulose <=> ADP + D-Ribulose 5-phosphate (R01526, EC 2.7.1.16). Catalysed by L-ribulokinase: araB (G4P54_14675).
- GTP <=> Guanosine 3'-diphosphate 5'-triphosphate. ATP + GTP <=> AMP + Guanosine 3'-diphosphate 5'-triphosphate (R00429, EC 2.7.6.5). Catalysed by GTP diphosphokinase / guanosine-3',5'-bis(diphosphate) 3'-diphosphatase: relA (G4P54_14055); GTP pyrophosphokinase: yjbM (G4P54_06105), ywaC (G4P54_19800).
- Guanosine 3',5'-bis(diphosphate) <=> GDP. Guanosine 3',5'-bis(diphosphate) + H2O <=> GDP + Diphosphate (R00336, EC 3.1.7.2). Catalysed by GTP diphosphokinase / guanosine-3',5'-bis(diphosphate) 3'-diphosphatase: relA.
- GDP <=> GTP. GTP + Pyruvate <=> GDP + Phosphoenolpyruvate (R00430, EC 2.7.1.40). Catalysed by pyruvate kinase: pyk.
- Guanine <=> GMP. GMP + Diphosphate <=> Guanine + 5-Phospho-alpha-D-ribose 1-diphosphate (R01229, EC 2.4.2.22, 2.4.2.8). Catalysed by hypoxanthine phosphoribosyltransferase: hpt (G4P54_00410); xanthine phosphoribosyltransferase: xpt (G4P54_11585).
- Xanthine <=> Xanthosine 5'-phosphate. Xanthosine 5'-phosphate + Diphosphate <=> Xanthine + 5-Phospho-alpha-D-ribose 1-diphosphate (R02142, EC 2.4.2.22, 2.4.2.8). Catalysed by hypoxanthine phosphoribosyltransferase: hpt; xanthine phosphoribosyltransferase: xpt.
- Xanthosine 5'-phosphate <=> Xanthosine. Xanthosine 5'-phosphate + H2O <=> Xanthosine + Orthophosphate (R02719, EC 3.1.3.5). Catalysed by 5'-nucleotidase: G4P54_16495; 2',3'-cyclic-nucleotide 2'-phosphodiesterase / 3'-nucleotidase / 5'-nucleotidase: G4P54_04095.
- Xanthosine <=> Xanthine. Xanthosine + Orthophosphate <=> Xanthine + alpha-D-Ribose 1-phosphate (R02297, EC 2.4.2.1). Catalysed by purine-nucleoside phosphorylase: G4P54_12295; purine-nucleoside phosphorylase: deoD.
- dGTP <=> dGMP. dGTP + H2O <=> dGMP + Diphosphate (R01855, EC 3.6.1.-). Catalysed by XTP/dITP diphosphohydrolase: G4P54_14455.
- Deoxyguanosine <=> dGMP. ATP + Deoxyguanosine <=> ADP + dGMP (R01967, EC 2.7.1.113). Catalysed by deoxyguanosine kinase: G4P54_00105.
- Deoxyguanosine <=> dGMP. dGMP + H2O <=> Deoxyguanosine + Orthophosphate (R01968, EC 3.1.3.5). Catalysed by 5'-nucleotidase: G4P54_16495; 2',3'-cyclic-nucleotide 2'-phosphodiesterase / 3'-nucleotidase / 5'-nucleotidase: G4P54_04095.
- Deoxyguanosine <=> Guanine. Deoxyguanosine + Orthophosphate <=> Guanine + 2-Deoxy-D-ribose 1-phosphate (R01969, EC 2.4.2.1). Catalysed by purine-nucleoside phosphorylase: G4P54_12295; purine-nucleoside phosphorylase: deoD.
- Dihydrofolate <=> Folate. Dihydrofolate + NAD+ <=> Folate + NADH + H+ (R02235, EC 1.5.1.3). Catalysed by dihydrofolate reductase: G4P54_11440.
- Folate <=> Tetrahydrofolate. Tetrahydrofolate + 2 NAD+ <=> Folate + 2 NADH + 2 H+ (R00937, EC 1.5.1.3). Catalysed by dihydrofolate reductase: G4P54_11440.
- Tetrahydrofolate <=> 10-Formyltetrahydrofolate. 10-Formyltetrahydrofolate + H2O <=> Formate + Tetrahydrofolate (R00944, EC 3.5.1.10). Catalysed by formyltetrahydrofolate deformylase: purU (G4P54_06890).
- Folinic acid <=> 5,10-Methenyltetrahydrofolate. ATP + Folinic acid + H+ <=> ADP + Orthophosphate + 5,10-Methenyltetrahydrofolate (R02301, EC 6.3.3.2). Catalysed by 5-formyltetrahydrofolate cyclo-ligase: G4P54_13030.
- Tetrahydrofolate <=> 10-Formyltetrahydrofolate. L-Methionyl-tRNA + 10-Formyltetrahydrofolate <=> Tetrahydrofolate + N-Formylmethionyl-tRNA (R03940, EC 2.1.2.9). Catalysed by methionyl-tRNA formyltransferase: G4P54_08220.
- Tetrahydrofolate <=> 5,10-Methenyltetrahydrofolate. 5'-Phosphoribosylglycinamide + 5,10-Methenyltetrahydrofolate + H2O <=> 5'-Phosphoribosyl-N-formylglycinamide + Tetrahydrofolate (R04326, EC 2.1.2.2). Catalysed by phosphoribosylglycinamide formyltransferase 1: purN.
- Folate <=> Tetrahydrofolate. Tetrahydrofolate + 2 NADP+ <=> Folate + 2 NADPH + 2 H+ (R00940, EC 1.5.1.3). Catalysed by dihydrofolate reductase: G4P54_11440.
- Dihydrofolate <=> Folate. Dihydrofolate + NADP+ <=> Folate + NADPH + H+ (R02236, EC 1.5.1.3). Catalysed by dihydrofolate reductase: G4P54_11440.
- L-Methionine <=> 4-Methylthio-2-oxobutanoic acid. L-Methionine + H2O + Oxygen <=> 4-Methylthio-2-oxobutanoic acid + Ammonia + Hydrogen peroxide (R00648, EC 1.4.3.2). Catalysed by L-amino-acid oxidase: G4P54_10790.
- P1,P4-Bis(5'-adenosyl)tetraphosphate <=> ADP. P1,P4-Bis(5'-adenosyl)tetraphosphate + H2O <=> 2 ADP (R00125, EC 3.6.1.41). Catalysed by bis(5'-nucleosyl)-tetraphosphatase (symmetrical): G4P54_13405.
- Adenosine <=> Adenine. Adenosine + Orthophosphate <=> Adenine + alpha-D-Ribose 1-phosphate (R01561, EC 2.4.2.1). Catalysed by purine-nucleoside phosphorylase: G4P54_12295; purine-nucleoside phosphorylase: deoD; purine-nucleoside/S-methyl-5'-thioadenosine phosphorylase / adenosine deaminase: pgeF.
- AMP <=> Adenine. AMP + Diphosphate <=> Adenine + 5-Phospho-alpha-D-ribose 1-diphosphate (R00190, EC 2.4.2.7). Catalysed by adenine phosphoribosyltransferase: G4P54_14060.
- dATP <=> dADP. dATP + Pyruvate <=> dADP + Phosphoenolpyruvate (R01138, EC 2.7.1.40). Catalysed by pyruvate kinase: pyk.
- dADP <=> dAMP. ATP + dAMP <=> ADP + dADP (R01547, EC 2.7.4.3). Catalysed by adenylate kinase: G4P54_00830.
- dAMP <=> Deoxyadenosine. dAMP + H2O <=> Deoxyadenosine + Orthophosphate (R02088, EC 3.1.3.5). Catalysed by 5'-nucleotidase: G4P54_16495; 2',3'-cyclic-nucleotide 2'-phosphodiesterase / 3'-nucleotidase / 5'-nucleotidase: G4P54_04095.
- Deoxyadenosine <=> Adenine. Deoxyadenosine + Orthophosphate <=> Adenine + 2-Deoxy-D-ribose 1-phosphate (R02557, EC 2.4.2.1). Catalysed by purine-nucleoside phosphorylase: G4P54_12295; purine-nucleoside phosphorylase: deoD.
- dAMP <=> Deoxyadenosine. ATP + Deoxyadenosine <=> ADP + dAMP (R02089, EC 2.7.1.76). Catalysed by deoxyadenosine/deoxycytidine kinase: G4P54_00100.
- Methanesulfonic acid <=> Sulfite. Methanesulfonic acid + Reduced FMN + Oxygen <=> FMN + Sulfite + H2O + Formaldehyde (R10206, EC 1.14.14.34, 1.14.14.5). Catalysed by alkanesulfonate monooxygenase: ssuD (G4P54_04720).
- L-Methionine <=> L-Methionine S-oxide. L-Methionine + Thioredoxin disulfide + H2O <=> L-Methionine S-oxide + Thioredoxin (R02025, EC 1.8.4.14). Catalysed by L-methionine (R)-S-oxide reductase: G4P54_15100.
- Cob(I)yrinate a,c diamide <=> Adenosyl cobyrinate a,c diamide. Cob(I)yrinate a,c diamide + ATP <=> Adenosyl cobyrinate a,c diamide + Triphosphate (R05220, EC 2.5.1.17). Catalysed by cob(I)alamin adenosyltransferase: G4P54_16995.
- 1-(5'-Phosphoribosyl)-5-amino-4-imidazolecarboxamide <=> 5-Amino-4-imidazolecarboxyamide. 1-(5'-Phosphoribosyl)-5-amino-4-imidazolecarboxamide + Diphosphate <=> 5-Amino-4-imidazolecarboxyamide + 5-Phospho-alpha-D-ribose 1-diphosphate (R04378, EC 2.4.2.7). Catalysed by adenine phosphoribosyltransferase: G4P54_14060.
- Hypoxanthine <=> Adenine. Adenine + H2O <=> Hypoxanthine + Ammonia (R01244, EC 3.5.4.2). Catalysed by adenine deaminase: G4P54_03565, ade (G4P54_07595).
- Hypoxanthine <=> Deoxyinosine. Deoxyinosine + Orthophosphate <=> Hypoxanthine + 2-Deoxy-D-ribose 1-phosphate (R02748, EC 2.4.2.1). Catalysed by purine-nucleoside phosphorylase: G4P54_12295; purine-nucleoside phosphorylase: deoD.
- IMP <=> Hypoxanthine. IMP + Diphosphate <=> Hypoxanthine + 5-Phospho-alpha-D-ribose 1-diphosphate (R01132, EC 2.4.2.8). Catalysed by hypoxanthine phosphoribosyltransferase: hpt.
- IMP <=> GMP. IMP + Ammonia + NADP+ <=> GMP + NADPH + H+ (R01134, EC 1.7.1.7). Catalysed by GMP reductase: guaC (G4P54_16380).
- Dimethylallyl diphosphate <=> tRNA containing 6-isopentenyladenosine. Dimethylallyl diphosphate + tRNA adenine <=> Diphosphate + tRNA containing 6-isopentenyladenosine (R01122, EC 2.5.1.75). Catalysed by tRNA dimethylallyltransferase: miaA (G4P54_08960).
- 3-Methyl-2-oxobutanoic acid <=> L-Valine. L-Valine + H2O + NAD+ <=> 3-Methyl-2-oxobutanoic acid + Ammonia + NADH + H+ (R01434, EC 1.4.1.9). Catalysed by leucine dehydrogenase: G4P54_12605.
- 3-Methyl-2-oxobutanoic acid <=> [Dihydrolipoyllysine-residue (2-methylpropanoyl)transferase] S-(2-methylpropanoyl)dihydrolipoyllysine. 3-Methyl-2-oxobutanoic acid + Enzyme N6-(lipoyl)lysine <=> [Dihydrolipoyllysine-residue (2-methylpropanoyl)transferase] S-(2-methylpropanoyl)dihydrolipoyllysine + CO2 (R01701, EC 1.2.4.4). Catalysed by 2-oxoisovalerate dehydrogenase E1 component subunit alpha: bfmBAA; 2-oxoisovalerate dehydrogenase E1 component subunit beta: G4P54_12585.
- 2-Oxobutanoate <=> 2-(alpha-Hydroxypropyl)thiamine diphosphate. 2-Oxobutanoate + Thiamin diphosphate <=> 2-(alpha-Hydroxypropyl)thiamine diphosphate + CO2 (R10996, EC 1.2.4.4). Catalysed by 2-oxoisovalerate dehydrogenase E1 component subunit alpha: bfmBAA; 2-oxoisovalerate dehydrogenase E1 component subunit beta: G4P54_12585.
- 2-(alpha-Hydroxypropyl)thiamine diphosphate <=> Enzyme N6-(S-propyldihydrolipoyl)lysine. 2-(alpha-Hydroxypropyl)thiamine diphosphate + Enzyme N6-(lipoyl)lysine <=> Enzyme N6-(S-propyldihydrolipoyl)lysine + Thiamin diphosphate (R10997, EC 1.2.4.4). Catalysed by 2-oxoisovalerate dehydrogenase E1 component subunit alpha: bfmBAA; 2-oxoisovalerate dehydrogenase E1 component subunit beta: G4P54_12585.
- (S)-3-Methyl-2-oxopentanoic acid <=> L-Isoleucine. L-Isoleucine + NAD+ + H2O <=> (S)-3-Methyl-2-oxopentanoic acid + Ammonia + NADH + H+ (R02196, EC 1.4.1.9). Catalysed by leucine dehydrogenase: G4P54_12605.
- (S)-3-Methyl-2-oxopentanoic acid <=> [Dihydrolipoyllysine-residue (2-methylpropanoyl)transferase] S-(2-methylbutanoyl)dihydrolipoyllysine. (S)-3-Methyl-2-oxopentanoic acid + Enzyme N6-(lipoyl)lysine <=> [Dihydrolipoyllysine-residue (2-methylpropanoyl)transferase] S-(2-methylbutanoyl)dihydrolipoyllysine + CO2 (R04225, EC 1.2.4.4). Catalysed by 2-oxoisovalerate dehydrogenase E1 component subunit alpha: bfmBAA; 2-oxoisovalerate dehydrogenase E1 component subunit beta: G4P54_12585.
- (S)-2-Methylbutanoyl-CoA <=> [Dihydrolipoyllysine-residue (2-methylpropanoyl)transferase] S-(2-methylbutanoyl)dihydrolipoyllysine. (S)-2-Methylbutanoyl-CoA + Enzyme N6-(dihydrolipoyl)lysine <=> CoA + [Dihydrolipoyllysine-residue (2-methylpropanoyl)transferase] S-(2-methylbutanoyl)dihydrolipoyllysine (R03174, EC 2.3.1.168). Catalysed by 2-oxoisovalerate dehydrogenase E2 component (dihydrolipoyl transacylase): G4P54_12580.
- alpha-D-Glucose <=> D-Fructose (R00878, EC 5.3.1.5). Catalysed by xylose isomerase: xylA (G4P54_10060).
- D-Fructose <=> D-Fructose 6-phosphate. ATP + D-Fructose <=> ADP + D-Fructose 6-phosphate (R00760, EC 2.7.1.4). Catalysed by fructokinase: G4P54_03200, G4P54_03355.
- D-Fructose 1-phosphate <=> Glycerone phosphate. D-Fructose 1-phosphate <=> Glycerone phosphate + D-Glyceraldehyde (R02568, EC 4.1.2.13). Catalysed by fructose-bisphosphate aldolase, class II: G4P54_19140.
- D-Fructose 1-phosphate <=> D-Fructose 1,6-bisphosphate. ATP + D-Fructose 1-phosphate <=> ADP + D-Fructose 1,6-bisphosphate (R13203, EC 2.7.1.56). Catalysed by 1-phosphofructokinase: pfkB (G4P54_07530).
- D-Fructose <=> D-Fructose 1-phosphate. Protein N(pi)-phospho-L-histidine + D-Fructose <=> Protein histidine + D-Fructose 1-phosphate (R03232, EC 2.7.1.202). Catalysed by fructose PTS system EIIBC or EIIC component: G4P54_07535.
- alpha-D-Glucose <=> beta-D-Glucose (R01602, EC 5.1.3.3). Catalysed by aldose 1-epimerase: G4P54_10490.
- beta-D-Glucose <=> beta-D-Glucose 6-phosphate. ATP + beta-D-Glucose <=> ADP + beta-D-Glucose 6-phosphate (R01600, EC 2.7.1.2). Catalysed by glucokinase: G4P54_13010.
- alpha-D-Glucose <=> Dextrin. Dextrin + H2O <=> D-Glucose + Dextrin (R01791, EC 3.2.1.10). Catalysed by oligo-1,6-glucosidase: G4P54_01630, G4P54_17755.
- alpha-D-Glucose 6-phosphate <=> alpha-D-Glucose. Protein N(pi)-phospho-L-histidine + D-Glucose <=> Protein histidine + alpha-D-Glucose 6-phosphate (R02738, EC 2.7.1.199). Catalysed by sugar PTS system EIIA component: G4P54_11655; glucose PTS system EIICBA or EIICB component: ptsG (G4P54_07285).
- CTP <=> CMP. CTP + H2O <=> CMP + Diphosphate (R00515, EC 3.6.1.-). Catalysed by nucleoside triphosphate pyrophosphatase: maf (G4P54_14290).
- CMP <=> Cytidine. CMP + H2O <=> Cytidine + Orthophosphate (R00511, EC 3.1.3.5). Catalysed by 5'-nucleotidase: G4P54_16495; 2',3'-cyclic-nucleotide 2'-phosphodiesterase / 3'-nucleotidase / 5'-nucleotidase: G4P54_04095.
- Cytidine <=> Uridine. Cytidine + H2O <=> Uridine + Ammonia (R01878, EC 3.5.4.5). Catalysed by cytidine deaminase: G4P54_13230.
- Cytidine <=> Cytosine. Cytidine + Orthophosphate <=> Cytosine + alpha-D-Ribose 1-phosphate (R02296, EC 2.4.2.2). Catalysed by pyrimidine-nucleoside phosphorylase: G4P54_20275.
- CMP <=> Cytidine. ATP + Cytidine <=> ADP + CMP (R00513, EC 2.7.1.48). Catalysed by uridine kinase: udk (G4P54_13925).
- CMP <=> Cytidine. UTP + Cytidine <=> UDP + CMP (R00516). Catalysed by uridine kinase: udk.
- CMP <=> Cytidine. GTP + Cytidine <=> GDP + CMP (R00517, EC 2.7.1.48). Catalysed by uridine kinase: udk.
- CMP <=> Cytidine. dATP + Cytidine <=> dADP + CMP (R01548). Catalysed by uridine kinase: udk.
- CMP <=> Cytidine. dGTP + Cytidine <=> dGDP + CMP (R02091). Catalysed by uridine kinase: udk.
- CMP <=> Cytidine. dCTP + Cytidine <=> dCDP + CMP (R02371). Catalysed by uridine kinase: udk.
- CMP <=> Cytidine. dUTP + Cytidine <=> dUDP + CMP (R02372). Catalysed by uridine kinase: udk.
- CDP <=> CMP. ATP + CMP <=> ADP + CDP (R00512, EC 2.7.4.25). Catalysed by CMP/dCMP kinase: G4P54_11995.
- dUDP <=> dUMP. ATP + dUMP <=> ADP + dUDP (R02098, EC 2.7.4.9). Catalysed by dTMP kinase: G4P54_00200.
- dUMP <=> dCMP. dCMP + H2O <=> dUMP + Ammonia (R01663, EC 3.5.4.12). Catalysed by dCMP deaminase: G4P54_13380.
- L-Lysine <=> (3S)-3,6-Diaminohexanoate (R00461, EC 5.4.3.2). Catalysed by lysine 2,3-aminomutase: ablA (G4P54_11300).
- D-Lysine <=> 6-Amino-2-oxohexanoate. D-Lysine + 2-Oxo acid <=> 6-Amino-2-oxohexanoate + D-Amino acid (R02851, EC 2.6.1.21). Catalysed by D-alanine transaminase: dat.
- L-Serine <=> D-Serine (R00589, EC 5.1.1.10). Catalysed by amino-acid racemase: G4P54_16545, G4P54_17685.
- D-Serine <=> Pyruvate. D-Serine <=> Pyruvate + Ammonia (R00221, EC 4.3.1.18). Catalysed by D-serine dehydratase: dsdA (G4P54_12440).
- L-Serine <=> Dehydroalanine. L-Serine <=> Dehydroalanine + H2O (R00590, EC 4.3.1.17). Catalysed by L-serine dehydratase: sdaAB, sdaAA.
- L-Serine <=> 5,10-Methylenetetrahydromethanopterin. L-Serine + 5,6,7,8-Tetrahydromethanopterin <=> 5,10-Methylenetetrahydromethanopterin + Glycine + H2O (R09099, EC 2.1.2.1). Catalysed by glycine hydroxymethyltransferase: glyA.
- Chitosan <=> D-Glucosaminide. Chitosan + H2O <=> D-Glucosaminide + Chitosan (R02833, EC 3.2.1.132). Catalysed by chitosanase: G4P54_13750.
- Chitobiose <=> N-Acetyl-D-glucosamine. Chitobiose + H2O <=> 2 N-Acetyl-D-glucosamine (R00022, EC 3.2.1.52). Catalysed by beta-N-acetylhexosaminidase: G4P54_01060.
- Uroporphyrinogen I <=> Coproporphyrinogen I. Uroporphyrinogen I <=> Coproporphyrinogen I + 4 CO2 (R04972, EC 4.1.1.37). Catalysed by uroporphyrinogen decarboxylase: hemE.
- Heme <=> Heme O. Heme + H2O + trans,trans-Farnesyl diphosphate <=> Heme O + Diphosphate (R07411, EC 2.5.1.141). Catalysed by heme o synthase: cyoE (G4P54_06390), G4P54_07795.
- Heme O <=> Heme A. Heme O + H2O + 2 Acceptor <=> Heme A + 2 Reduced acceptor (R07412, EC 1.17.99.9). Catalysed by heme a synthase: ctaA (G4P54_07790).
- Hydroxyproline <=> L-1-Pyrroline-3-hydroxy-5-carboxylate. Hydroxyproline + NAD+ <=> L-1-Pyrroline-3-hydroxy-5-carboxylate + NADH + H+ (R03291, EC 1.5.1.2). Catalysed by pyrroline-5-carboxylate reductase: G4P54_06790, proC.
- Hydroxyproline <=> L-1-Pyrroline-3-hydroxy-5-carboxylate. Hydroxyproline + NADP+ <=> L-1-Pyrroline-3-hydroxy-5-carboxylate + NADPH + H+ (R03293, EC 1.5.1.2). Catalysed by pyrroline-5-carboxylate reductase: G4P54_06790, proC.
- alpha-D-Ribose 1-phosphate <=> D-Ribose 5-phosphate (R01057, EC 5.4.2.2, 5.4.2.7). Catalysed by phosphoglucomutase: pgcA; phosphopentomutase: deoB (G4P54_12300).
- UMP <=> UTP. UTP + H2O <=> UMP + Diphosphate (R00662, EC 3.6.1.-). Catalysed by nucleoside triphosphate pyrophosphatase: maf.
- UMP <=> Uridine. UMP + H2O <=> Uridine + Orthophosphate (R00963, EC 3.1.3.5). Catalysed by 5'-nucleotidase: G4P54_16495; 2',3'-cyclic-nucleotide 2'-phosphodiesterase / 3'-nucleotidase / 5'-nucleotidase: G4P54_04095.
- UMP <=> Uracil. UMP + Diphosphate <=> Uracil + 5-Phospho-alpha-D-ribose 1-diphosphate (R00966, EC 2.4.2.9). Catalysed by uracil phosphoribosyltransferase: upp (G4P54_19020); pyrimidine operon attenuation protein / uracil phosphoribosyltransferase: pyrR (G4P54_08090).
- UMP <=> Uridine. UTP + Uridine <=> UDP + UMP (R00967). Catalysed by uridine kinase: udk.
- UMP <=> Uridine. GTP + Uridine <=> GDP + UMP (R00968, EC 2.7.1.48). Catalysed by uridine kinase: udk.
- UMP <=> Uridine. ITP + Uridine <=> IDP + UMP (R00970). Catalysed by uridine kinase: udk.
- UMP <=> Uridine. dGTP + Uridine <=> dGDP + UMP (R01880). Catalysed by uridine kinase: udk.
- UMP <=> Uridine. dTTP + Uridine <=> dTDP + UMP (R02097). Catalysed by uridine kinase: udk.
- UMP <=> Uridine. dCTP + Uridine <=> dCDP + UMP (R02327). Catalysed by uridine kinase: udk.
- UMP <=> Uridine. dUTP + Uridine <=> dUDP + UMP (R02332). Catalysed by uridine kinase: udk.
- Thiamin diphosphate <=> Thiamin monophosphate. Thiamin diphosphate + H2O <=> Thiamin monophosphate + Orthophosphate (R00615, EC 3.6.1.-). Catalysed by ribosome biogenesis GTPase / thiamine phosphate phosphatase: rsgA.
- Thiamin diphosphate <=> Thiamin triphosphate. Thiamin diphosphate + ADP <=> Thiamin triphosphate + AMP (R11319, EC 2.7.4.3). Catalysed by adenylate kinase: G4P54_00830.
- Inositol 1-phosphate <=> myo-Inositol. Inositol 1-phosphate + H2O <=> myo-Inositol + Orthophosphate (R01185, EC 3.1.3.25). Catalysed by myo-inositol-1(or 4)-monophosphatase: G4P54_07680.
- myo-Inositol <=> 2,4,6/3,5-Pentahydroxycyclohexanone. myo-Inositol + NAD+ <=> 2,4,6/3,5-Pentahydroxycyclohexanone + NADH + H+ (R01183, EC 1.1.1.18). Catalysed by myo-inositol 2-dehydrogenase / D-chiro-inositol 1-dehydrogenase: iolG (G4P54_14145).
